One subsystem of AGORA2 Acinetobacter sp OIFC021, a genome-scale metabolic model of Acinetobacter sp OIFC021, version 2.01: 154 reactions and 106 genes.

1. Demand for ATP, Cytosolic
   ATP + H2O -> ADP + H+ + phosphate  (cytosol)

2. DNA replication
   -> DNA replication  (cytosol)
   Genes: ACIN5021_RS07345 and ACIN5021_RS20880 and ACIN5021_RS12515 and unknown gene and ACIN5021_RS12585 and ACIN5021_RS12520 and ACIN5021_RS16850 and unknown gene and ACIN5021_RS20510 and unknown gene and ACIN5021_RS12390 and ACIN5021_RS11100 and ACIN5021_RS10600 and ACIN5021_RS16860 and ACIN5021_RS22555 and ACIN5021_RS20110 and ACIN5021_RS22200 and (ACIN5021_RS05920 or ACIN5021_RS13780) and unknown gene and (ACIN5021_RS21890 or ACIN5021_RS21520) and unknown gene and ACIN5021_RS12575 and ACIN5021_RS16865

3. Protein biosynthesis
   -> Protein biosynthesis  (cytosol)
   Genes: ACIN5021_RS15855 and ACIN5021_RS10400 and ACIN5021_RS10335 and ACIN5021_RS06645 and ACIN5021_RS10320 and ACIN5021_RS20920 and ACIN5021_RS23885 and ACIN5021_RS08805 and ACIN5021_RS10355 and ACIN5021_RS12270 and ACIN5021_RS10380 and ACIN5021_RS11285 and ACIN5021_RS08810 and ACIN5021_RS10325 and ACIN5021_RS10365 and ACIN5021_RS10420 and ACIN5021_RS16145 and ACIN5021_RS10330 and ACIN5021_RS21290 and ACIN5021_RS10385 and ACIN5021_RS22820 and ACIN5021_RS10390 and ACIN5021_RS23940 and ACIN5021_RS10350 and ACIN5021_RS06650 and ACIN5021_RS10370 and ACIN5021_RS23935 and ACIN5021_RS21740 and ACIN5021_RS15290 and ACIN5021_RS16800 and ACIN5021_RS15850 and ACIN5021_RS17935 and ACIN5021_RS21280 and ACIN5021_RS23975 and ACIN5021_RS12495 and ACIN5021_RS10345 and unknown gene and ACIN5021_RS13210 and ACIN5021_RS14955 and ACIN5021_RS16130 and ACIN5021_RS20185 and ACIN5021_RS08250 and ACIN5021_RS16870 and ACIN5021_RS17930 and ACIN5021_RS08815 and ACIN5021_RS23915 and ACIN5021_RS23910 and ACIN5021_RS10410 and ACIN5021_RS20100 and ACIN5021_RS16270 and ACIN5021_RS16125 and ACIN5021_RS16445 and ACIN5021_RS10445 and ACIN5021_RS20460 and ACIN5021_RS12675 and ACIN5021_RS10425 and ACIN5021_RS16430 and ACIN5021_RS10430 and unknown gene and ACIN5021_RS12265 and ACIN5021_RS10435 and ACIN5021_RS10415 and ACIN5021_RS16065 and ACIN5021_RS16665 and ACIN5021_RS21285 and ACIN5021_RS10310 and ACIN5021_RS20465 and ACIN5021_RS10440 and (ACIN5021_RS18875 or ACIN5021_RS20765) and ACIN5021_RS10360 and ACIN5021_RS10375 and ACIN5021_RS14600 and ACIN5021_RS23120 and ACIN5021_RS10395 and ACIN5021_RS10405 and ACIN5021_RS15860 and ACIN5021_RS19190

4. RNA transcription
   -> RNA transcription  (cytosol)
   Genes: unknown gene and ACIN5021_RS16435 and ACIN5021_RS21040 and ACIN5021_RS16875 and ACIN5021_RS19110 and ACIN5021_RS10315 and ACIN5021_RS15155 and ACIN5021_RS21270 and unknown gene and ACIN5021_RS21275 and ACIN5021_RS16195 and ACIN5021_RS0104720 and unknown gene

Boundary reactions, cytosol, leaves the system: 4-Hydroxy-benzyl alcohol; 5-deoxyribose; 5-Methylthio-D-ribose; S-Adenosyl-4-methylthio-2-oxobutanoate; Sodium; Biotin; 5-Deoxyadenosine; [ThiS protein].

Boundary reactions, extracellular space, both ways: 2-Hydroxyphenylacetate; 4-Aminobutanoate; 4-hydroxyphenylacetate; 7-Aminoclonazepam; Malonate; L-cysteate(1-); Acetate; Acetoacetate; Acetaldehyde; N-acetyl-D-glucosamine; Adenine; Adenosylcobalamin; 2-Oxoglutarate; D-alanine; L-alanine; L-alanyl-L-aspartate; L-alanyl-L-glutamine; L-alanyl-L-glutamate; L-alanylglycine; L-alanyl-L-histidine; L-alanyl-L-leucine; L-alanyl-L-threonine; Allantoin; 7-Amino Nitrozepam; Arbutin; L-arginine; L-aspartate; (R)-3-hydroxybutyrate; Butyrate; butanesulfonate; calcium(2+); Cob(I)alamin; Cob(II)alamin; Cadmium; L-cysteinylglycine; Chloramphenicol; Choline; Citrate; Chloride; Carbon dioxide; Co2+; cytosine; Cu2+; Cyanate; Clonazepam; ethanesulfonate; Ethanol; Fe2+; Fe3+; D-Fructose; Fumarate; D-Galactonate; galactitol; D-Glucosamine; glycolaldehyde; D-glucose; L-glutamate; Glycine; Glycyl-L-asparagine; Glycyl-L-aspartate; glycine betaine; Gly-Cys; Glycyl-L-glutamine; Glycyl-L-glutamate; Glycylleucine; Glycyl-L-methionine; Glycylphenylalanine; Glycylproline; Glycyl-L-tyrosine; proton; Water; Hexadecanoate (n-C16:0); hexanesulfonate; Hg2+; L-histidine; Hypoxanthine; L-isoleucine; Isethionic acid; potassium; D-lactate; L-lactate; L-leucine; L-lysine; L-malate; Maltose; D-Mannose; methanol; D-Methionine; L-methionine; L-methionyl-L-alanine; L-methionine-R-sulfoxide; L-Methionine Sulfoxide; magnesium; Mn2+; D-Mannitol; 3-(n-Morpholino)Propanesulfonic Acid; Menaquinone 8; methanesulfonate; Sodium; Nicotinate; Nitrosochloramphenicol; Ammonium; Nitrite; Nitrate; Nitrazepam, Benzalin, Neozepam; O2; octadecanoate (n-C18:0); Ornithine; oxalate(2-); phenylacetate; Lead; L-phenylalanine; Protoheme; keto-phenylpyruvate; hydrogenphosphate; Pimelate; (R)-Pantothenate; Diphosphate; L-proline; Salicin; D-glucitol; D-serine; L-serine; sulfate; Spermidine; Succinate; Sucrose; sulfoacetate; Taurine; Thiamin; Trehalose; L-tryptophan; thiosulfate(2-); tetradecanoate (n-C14:0); L-tyrosine; uracil; L-valine; Xanthine; Zinc.

Boundary reactions, cytosol, both ways: Produced biomass; Sulfur; Thiocarboxy-[ThiS protein].

Genes: ACIN5021_RS07345, ACIN5021_RS20880, ACIN5021_RS12515, ACIN5021_RS12585, ACIN5021_RS12520, ACIN5021_RS16850, ACIN5021_RS20510, ACIN5021_RS12390, ACIN5021_RS11100, ACIN5021_RS10600, ACIN5021_RS16860, ACIN5021_RS22555, ACIN5021_RS20110, ACIN5021_RS22200, ACIN5021_RS05920, ACIN5021_RS13780, ACIN5021_RS21890, ACIN5021_RS21520, ACIN5021_RS12575, ACIN5021_RS16865, ACIN5021_RS15855, ACIN5021_RS10400, ACIN5021_RS10335, ACIN5021_RS06645, ACIN5021_RS10320, ACIN5021_RS20920, ACIN5021_RS23885, ACIN5021_RS08805, ACIN5021_RS10355, ACIN5021_RS12270, ACIN5021_RS10380, ACIN5021_RS11285, ACIN5021_RS08810, ACIN5021_RS10325, ACIN5021_RS10365, ACIN5021_RS10420, ACIN5021_RS16145, ACIN5021_RS10330, ACIN5021_RS21290, ACIN5021_RS10385, ACIN5021_RS22820, ACIN5021_RS10390, ACIN5021_RS23940, ACIN5021_RS10350, ACIN5021_RS06650, ACIN5021_RS10370, ACIN5021_RS23935, ACIN5021_RS21740, ACIN5021_RS15290, ACIN5021_RS16800, ACIN5021_RS15850, ACIN5021_RS17935, ACIN5021_RS21280, ACIN5021_RS23975, ACIN5021_RS12495, ACIN5021_RS10345, ACIN5021_RS13210, ACIN5021_RS14955, ACIN5021_RS16130, ACIN5021_RS20185, ACIN5021_RS08250, ACIN5021_RS16870, ACIN5021_RS17930, ACIN5021_RS08815, ACIN5021_RS23915, ACIN5021_RS23910, ACIN5021_RS10410, ACIN5021_RS20100, ACIN5021_RS16270, ACIN5021_RS16125, ACIN5021_RS16445, ACIN5021_RS10445, ACIN5021_RS20460, ACIN5021_RS12675, ACIN5021_RS10425, ACIN5021_RS16430, ACIN5021_RS10430, ACIN5021_RS12265, ACIN5021_RS10435, ACIN5021_RS10415, ACIN5021_RS16065, ACIN5021_RS16665, ACIN5021_RS21285, ACIN5021_RS10310, ACIN5021_RS20465, ACIN5021_RS10440, ACIN5021_RS18875, ACIN5021_RS20765, ACIN5021_RS10360, ACIN5021_RS10375, ACIN5021_RS14600, ACIN5021_RS23120, ACIN5021_RS10395, ACIN5021_RS10405, ACIN5021_RS15860, ACIN5021_RS19190, ACIN5021_RS16435, ACIN5021_RS21040, ACIN5021_RS16875, ACIN5021_RS19110, ACIN5021_RS10315, ACIN5021_RS15155, ACIN5021_RS21270, ACIN5021_RS21275, ACIN5021_RS16195, ACIN5021_RS0104720

Subsystem: Exchange/demand reaction